One subsystem of ModelinRefCondition_anth_c (bgoli/cbmpy-dev), a genome-scale metabolic model of an organism or community that the file does not name: 3 reactions.
The model file names no subsystems; reactions are grouped by the subsystem or pathway that their identifiers have in BiGG, VMH, KEGG or MetaCyc, so a group may be only a fragment of its pathway.

1. GDP-L-fucose synthase, EC 1.1.1.271
   H+ + NADPH + GDP-4-dehydro-6-deoxy-D-mannose => NADP+ + GDP-L-fucose  (cytosol)

2. D-Fructose 1-phosphate D-glyceraldehyde-3-phosphate-lyase, EC 4.1.2.13
   D-Fructose 1-phosphate <=> D-Glyceraldehyde + Dihydroxyacetone phosphate  (cytosol)

3. mannose-1-phosphate guanylyltransferase, EC 2.7.7.13
   H+ + GTP + D-Mannose 1-phosphate => Diphosphate + GDP-D-mannose  (cytosol)

Subsystem: Fructose and mannose metabolism